AGORA2 Acinetobacter lwoffii WJ10621: genome-scale metabolic model of Acinetobacter lwoffii WJ10621 (version 2.01)
AGORA2 reconstructs the metabolism of human-associated microbes: drafts from KBase/ModelSEED refined with the DEMETER pipeline (Heinken et al. 2023, PMID 36658342).

The model has 1492 reactions, 1294 metabolites and 721 genes. Metabolites by compartment: cytosol 1026, extracellular space 134, periplasm 134.

Subsystems (reactions, genes):
- Transport, periplasmatic: 281, 0
- Glycerophospholipid metabolism: 172, 26
- Exchange/demand reaction: 151, 98
- Fatty acid synthesis: 136, 24
- Nucleotide interconversion: 56, 39
- Valine, leucine, and isoleucine metabolism: 32, 34
- Folate metabolism: 30, 29
- Lipopolysaccharide biosynthesis: 30, 10
- Citric acid cycle: 25, 25
- Glycolysis/gluconeogenesis: 25, 32
- Arginine and proline metabolism: 24, 18
- Cell wall biosynthesis: 24, 17
- Ubiquinone and other terpenoid-quinone biosynthesis: 22, 13
- Reactions with no subsystem: 20, 7
- Glycine, serine, alanine, and threonine metabolism: 19, 24
- Methionine and cysteine metabolism: 18, 27
- Peptide metabolism: 18, 4
- NAD metabolism: 18, 17
- Pyruvate metabolism: 17, 19
- Biotin metabolism: 16, 10
- Histidine metabolism: 16, 12
- Vitamin B12 metabolism: 15, 11
- Terpenoid backbone biosynthesis: 15, 9
- Thiamine metabolism: 14, 13
- Vitamin B6 metabolism: 13, 12
- Phenylalanine metabolism: 13, 17
- CoA synthesis: 12, 13
- Purine synthesis: 12, 10
- Vitamin B2 metabolism: 12, 13
- Pentose phosphate pathway: 12, 10
- Glyoxylate and dicarboxylate metabolism: 12, 12
- Propanoate metabolism: 11, 14
- Butanoate metabolism: 11, 21
- Glutamate metabolism: 10, 12
- Tryptophan metabolism: 10, 20
- Fatty acid oxidation: 10, 11
- Pyrimidine synthesis: 10, 17
- Lysine metabolism: 9, 9
- Purine catabolism: 9, 4
- Alanine and aspartate metabolism: 9, 13
- Sulfur metabolism: 9, 9
- Heme synthesis: 9, 8
- Fructose and mannose metabolism: 9, 6
- Benzoate degradation: 8, 8
- Tyrosine metabolism: 8, 12
- Urea cycle: 8, 10
- Aminosugar metabolism: 6, 10
- Pentose and glucuronate interconversions: 5, 7
- Pyrimidine catabolism: 5, 5
- Cholesterol metabolism: 5, 4
- Beta-alanine metabolism: 4, 5
- Glutathione metabolism: 4, 6
- Nitrogen metabolism: 4, 2
- Drug metabolism: 3, 0
- Galactose metabolism: 3, 7
- Inositol phosphate metabolism: 3, 1
- Unassigned: 3, 3
- Nucleotide salvage pathway: 2, 2
- Methane metabolism: 2, 2
- Nucleotide sugar metabolism: 2, 1
- tRNA Charging: 2, 2
- Miscellaneous: 2, 5
- ROS detoxification: 2, 6
- Starch and sucrose metabolism: 2, 2
- Aminobenzoate degradation: 1, 3
- N-glycan degradation: 1, 0
- Tetrahydrobiopterin metabolism: 1, 1
- N-glycan metabolism: 1, 0
- Biosynthesis of siderophore group nonribosomal peptides: 1, 2
- Oxidative phosphorylation: 1, 1
- Vitamin A metabolism: 1, 3
- Selenoamino acid metabolism: 1, 2
- Naphthalene degradation: 1, 2
- Steroid metabolism: 1, 1
- Zeatin biosynthesis: 1, 0
- Others: 1, 1
- Bile acid synthesis: 1, 3

Biomass reaction biomass281: 0.0030965 10-Formyltetrahydrofolate + 0.0030965 2-Demethylmenaquinone 8 + 0.0030965 5-Methyltetrahydrofolate + 0.0030965 acyl carrier protein + 0.025011 Peptidoglycan polymer (n subunits) + 0.0030965 Adenosylcobalamin + 0.42793 L-alanine + 0.0030965 S-Adenosyl-L-methionine + 0.2467 L-arginine + 0.20083 L-asparagine + 0.20083 L-aspartate + 40.1102 ATP + 0.0030965 calcium(2+) + 0.0030965 Chloride + 0.010648 cardiolipin (tetraoctadecanoyl, n-C18:0) + 0.010648 cardiolipin (14-methyl-hexadecanoyl, anteiso-C17) + 0.010648 cardiolipin (15-methyl-hexadecanoyl, iso-C17) + 0.0030965 Coenzyme A + 0.0030965 Co2+ + 0.025011 core oligosaccharide lipid A + 0.084104 CTP + 0.0030965 Cu2+ + 0.076146 L-cysteine + 0.018725 dATP + 0.01332 dCTP + 0.01332 dGTP + DNA replication + 0.02504 dTDP-L-rhamnose + 0.018725 dTTP + 0.0030965 Flavin adenine dinucleotide oxidized + 0.0030965 Fe2+ + 0.0030965 Fe3+ + 0.21909 L-glutamine + 0.21909 L-glutamate + 0.50987 Glycine + 0.0030965 Reduced glutathione + 0.13541 GTP + 35.5403 Water + 0.079264 L-histidine + 0.2418 L-isoleucine + 0.0030965 potassium + 0.02504 KDO(2)-lipid IV(A) with laurate + 0.37539 L-leucine + 0.28544 L-lysine + 0.1278 L-methionine + 0.0030965 magnesium + 0.0030965 Mn2+ + 0.0030965 Menaquinone 8 + 0.0030965 Nicotinamide adenine dinucleotide + 0.0030965 Nicotinamide adenine dinucleotide phosphate + 0.010648 phosphatidylethanolamine (dioctadecanoyl, n-C18:0) + 0.010648 Phosphatidylethanolamine (14-methyl-hexadecanoyl, anteiso-C17) + 0.010648 Phosphatidylethanolamine (15-methyl-hexadecanoyl, iso-C17) + 0.010648 Phosphatidylglycerol (dioctadecanoyl, n-C18:0) + 0.010648 Phosphatidylglycerol (14-methyl-hexadecanoyl, anteiso-C17) + 0.010648 Phosphatidylglycerol (15-methyl-hexadecanoyl, iso-C17) + 0.15452 L-phenylalanine + 0.0030965 Protoheme + 0.18435 L-proline + Protein biosynthesis + 0.0030965 Putrescine + 0.0030965 Pyridoxal 5-phosphate + 0.0030965 Ubiquinone-8 + 0.0030965 Riboflavin + RNA transcription + 0.17946 L-serine + 0.0030965 Siroheme + 0.0030965 sulfate + 0.0030965 Spermidine + 0.0030965 5,6,7,8-Tetrahydrofolate + 0.0030965 Thiamine diphosphate + 0.21107 L-threonine + 0.047202 L-tryptophan + 0.12068 L-tyrosine + 0.025011 Undecaprenyl diphosphate + 0.090832 UTP + 0.35223 L-valine + 0.0030965 Zinc => 0.025011 Peptidoglycan polymer (n-1 subunits) + 40 ADP + 0.0030965 apoprotein + Produced biomass + 0.0030965 Cobinamide + 0.0030965 5,6-Dimethylbenzimidazole + 40 proton + 39.9969 hydrogenphosphate + 0.48461 Diphosphate